Primary bile acid biosynthesis in Pseudomonas stutzeri CCUG 29243
Subsystem of Path2Models BMID000000142115, a genome-scale metabolic model of Pseudomonas stutzeri CCUG 29243. It holds 2 reactions and 1 gene.
The model assigns no subsystems; reactions are grouped by the KEGG pathway of their KEGG reaction, so a group may be only a fragment of its pathway. Arrows are two-way because the pipeline did not curate directions.

reaction | equation | compartment | EC | gene rule | PMID
3alpha,7alpha-dihydroxy-5beta-cholestanoyl-CoA 25-epimerase | (25R)-3alpha,7alpha-dihydroxy-5beta-cholestan-26-oyl-CoA(4-) ⇌ (25S)-3α,7α-dihydroxy-5β-cholestanoyl-CoA | intracellular | 5.1.99.4 | A458_11235 | -
3alpha,7alpha,12alpha-trihydroxy-5beta-cholestan-26-oyl-CoA 25-epimerase | (25R)-3alpha,7alpha,12alpha-trihydroxy-5beta-cholestan-26-oyl-CoA(4-) ⇌ (25S)-3α,7α,12α-trihydroxy-5β-cholestanoyl-CoA | intracellular | 5.1.99.4 | A458_11235 | -